AGORA2 Enterococcus faecium E1578: Starch and sucrose metabolism
Organism: Enterococcus faecium E1578
9 reactions and 10 genes.

reaction | equation | compartment | EC | gene rule | PMID
1,4-beta-D-Glucan glucohydrolase | cellobiose + Water => 2 D-glucose | cytosol | 3.2.1.21 | OIC_RS07270 or OIC_RS08610 or OIC_RS15780 or OIC_RS13800 | -
beta-glucosidase (methyl-alpha-D-glucoside) | Water + alpha-Methyl-D-glucoside <=> D-glucose + methanol | cytosol | 3.2.1.21 | OIC_RS08610 or OIC_RS07270 or OIC_RS13800 or OIC_RS15780 | -
beta-glucosidase | Water + beta-Methylglucoside <=> D-glucose + methanol | cytosol | 3.2.1.21 | OIC_RS08610 or OIC_RS07270 or OIC_RS13800 or OIC_RS15780 | -
Maltose phosphorylase | Maltose + hydrogenphosphate <=> beta D-Glucose 1-phosphate + D-glucose | cytosol | 2.4.1.8 | (OIC_RS07670 or OIC_RS16935) and (OIC_RS16935 or OIC_RS07670) | -
alpha,alpha-Trehalose:orthophosphate beta-D-glucosyltransferase | hydrogenphosphate + Trehalose <=> beta D-Glucose 1-phosphate + D-glucose | cytosol | 2.4.1.64 | (OIC_RS07670 or OIC_RS16935) and (OIC_RS16935 or OIC_RS07670) | -
Alpha-Glucosidase | Water + Maltose => 2 D-glucose | cytosol | 3.2.1.20 | OIC_RS12125 | -
maltose-6-phosphate hydrolase | Water + Maltose 6-phosphate => D-Glucose 6-phosphate + D-glucose | cytosol | 3.2.1.122 | OIC_RS14035 | -
maltose O-acetyltransferase | Acetyl-CoA + Maltose <=> Acetyl-maltose + Coenzyme A | cytosol | 2.3.1.79 | OIC_RS06720 | -
trehalose-6-phosphate hydrolase | Water + alpha,alpha-Trehalose 6-phosphate => D-Glucose 6-phosphate + D-glucose | cytosol | 3.2.1.93 | OIC_RS07860 | -

Genes: OIC_RS07270, OIC_RS08610, OIC_RS15780, OIC_RS13800, OIC_RS12125, OIC_RS14035, OIC_RS06720, OIC_RS07670, OIC_RS16935, OIC_RS07860